# Carotenoid biosynthesis - Staphylococcus aureus subsp. aureus SA40 (CA-MRSA)
KEGG pathway saus00906
Organism: Staphylococcus aureus subsp. aureus SA40 (CA-MRSA) (Prokaryotes > Bacteria > Bacilli > Staphylococcus)
Derived from the reference map by orthology, which does not show that the pathway is active here.
Class: Metabolism > Metabolism of terpenoids and polyketides

## Staphyloxanthin biosynthesis, bacteria, farnesyl-PP => staphyloxanthin (module M01038, complete in this genome)
Step 1: trans,trans-Farnesyl diphosphate => Presqualene diphosphate. 2 trans,trans-Farnesyl diphosphate <=> Diphosphate + Presqualene diphosphate (R00702, EC 2.5.1.96). Catalysed by 4,4'-diapophytoene synthase: crtM (SA40_2316).
Step 2: Presqualene diphosphate => 4,4'-Diapophytoene. Presqualene diphosphate <=> 4,4'-Diapophytoene + Diphosphate (R09793, EC 2.5.1.96). Catalysed by 4,4'-diapophytoene synthase: crtM.
Step 3: 4,4'-Diapophytoene => 4,4'-Diaponeurosporene. 4,4'-Diapophytoene + 3 FAD <=> 4,4'-Diaponeurosporene + 3 FADH2 (R07653, EC 1.3.8.2). Catalysed by 4,4'-diapophytoene desaturase: crtN (SA40_2315).
Step 4: 4,4'-Diaponeurosporene => 4,4'-Diaponeurosporen-4-al. 4,4'-Diaponeurosporene + 2 Reduced acceptor + 2 Oxygen <=> 4,4'-Diaponeurosporen-4-al + 2 Acceptor + 3 H2O (R09727, EC 1.14.99.44). Catalysed by diapolycopene oxygenase: SA40_2318.
Step 5: 4,4'-Diaponeurosporen-4-al => 4,4'-Diaponeurosporenic acid. 4,4'-Diaponeurosporen-4-al + Reduced acceptor + Oxygen <=> 4,4'-Diaponeurosporenic acid + Acceptor + H2O (R09728, EC 1.2.99.-). Catalysed by 4,4'-diapolycopenoate synthase / 4,4'-diaponeurosporenal dehydrogenase: SA40_1762; diapolycopene oxygenase: SA40_2318.
Step 6: 4,4'-Diaponeurosporenic acid <=> Glucosyl-4,4'-diaponeurosporenoate (R07655, EC 2.4.1.-). Catalysed by 4,4'-diaponeurosporenoate glycosyltransferase: SA40_2317.
Step 7: Glucosyl-4,4'-diaponeurosporenoate <=> Staphyloxanthin (R07656, EC 2.3.1.-). Catalysed by glycosyl-4,4'-diaponeurosporenoate acyltransferase: SA40_2319.

## Further reactions
4,4'-Diaponeurosporene => 4,4'-Diaponeurosporenic acid. 4,4'-Diaponeurosporene + 3 Reduced acceptor + 3 Oxygen <=> 4,4'-Diaponeurosporenic acid + 3 Acceptor + 4 H2O (R07654). Catalysed by diapolycopene oxygenase: SA40_2318.
4,4'-Diaponeurosporene => 4,4'-Diapolycopene. 4,4'-Diaponeurosporene + FAD <=> 4,4'-Diapolycopene + FADH2 (R09746, EC 1.3.8.2). Catalysed by 4,4'-diapophytoene desaturase: crtN.
4,4'-Diapolycopene => 4,4'-Diapolycopenedial. 4,4'-Diapolycopene + 4 Reduced acceptor + 4 Oxygen <=> 4,4'-Diapolycopenedial + 4 Acceptor + 6 H2O (R09671, EC 1.14.99.44). Catalysed by diapolycopene oxygenase: SA40_2318.
4,4'-Diapolycopenedial => 4,4'-Diapolycopene-4,4'-dioate. 4,4'-Diapolycopenedial + 2 H2O + 2 Acceptor <=> 4,4'-Diapolycopene-4,4'-dioate + 2 Reduced acceptor (R11914, EC 1.2.99.10). Catalysed by 4,4'-diapolycopenoate synthase / 4,4'-diaponeurosporenal dehydrogenase: SA40_1762.

## Modules complete in this genome
Staphyloxanthin biosynthesis, bacteria, farnesyl-PP => staphyloxanthin (M01038)
